One subsystem of Prokaryote_Universal (emmamglass/reconstructor), a genome-scale metabolic model of an organism or community that the file does not name: 4778 reactions (part 13 of 19).
The model file names no subsystems; reactions are grouped by the subsystem or pathway that their identifiers have in BiGG, VMH, KEGG or MetaCyc, so a group may be only a fragment of its pathway.

3088. Monosaccharide-Transporting Atpase, EC 3.6.3.17
   H2O [extracellular] + ATP [cytosol] + 2-deoxy-2-fluoro-beta-D-galactopyranosyl fluoride [extracellular] -> ADP [cytosol] + Phosphate [cytosol] + H+ [cytosol] + 2-deoxy-2-fluoro-beta-D-galactopyranosyl fluoride [cytosol]

3089. Trans-Rxnavi-26433.Ce.Brachyexp.Cpd0-1297_Cpd0-1297
   2-deoxy-2-fluoro-beta-D-galactopyranosyl fluoride [extracellular] <-> 2-deoxy-2-fluoro-beta-D-galactopyranosyl fluoride [cytosol]

3090. Trans-Rxnavi-26524.Ce.Brachyexp.Cpd0-1297_Cpd0-1297
   H+ [extracellular] + 2-deoxy-2-fluoro-beta-D-galactopyranosyl fluoride [extracellular] <-> H+ [cytosol] + 2-deoxy-2-fluoro-beta-D-galactopyranosyl fluoride [cytosol]

3091. Monosaccharide-Transporting Atpase, EC 3.6.3.17
   H2O [extracellular] + ATP [cytosol] + 2-aminogalactopyranose [extracellular] -> ADP [cytosol] + Phosphate [cytosol] + H+ [cytosol] + 2-aminogalactopyranose [cytosol]

3092. Trans-Rxnavi-26433.Ce.Brachyexp.Cpd0-1299_Cpd0-1299
   2-aminogalactopyranose [extracellular] <-> 2-aminogalactopyranose [cytosol]

3093. Trans-Rxnavi-26524.Ce.Brachyexp.Cpd0-1299_Cpd0-1299
   H+ [extracellular] + 2-aminogalactopyranose [extracellular] <-> H+ [cytosol] + 2-aminogalactopyranose [cytosol]

3094. Monosaccharide-Transporting Atpase, EC 3.6.3.17
   H2O [extracellular] + ATP [cytosol] + 1,5-anhydro-2-deoxy-D-lyxo-hex-1-enitol [extracellular] -> ADP [cytosol] + Phosphate [cytosol] + H+ [cytosol] + 1,5-anhydro-2-deoxy-D-lyxo-hex-1-enitol [cytosol]

3095. Trans-Rxnavi-26433.Ce.Brachyexp.Cpd0-1300_Cpd0-1300
   1,5-anhydro-2-deoxy-D-lyxo-hex-1-enitol [extracellular] <-> 1,5-anhydro-2-deoxy-D-lyxo-hex-1-enitol [cytosol]

3096. Trans-Rxnavi-26524.Ce.Brachyexp.Cpd0-1300_Cpd0-1300
   H+ [extracellular] + 1,5-anhydro-2-deoxy-D-lyxo-hex-1-enitol [extracellular] <-> H+ [cytosol] + 1,5-anhydro-2-deoxy-D-lyxo-hex-1-enitol [cytosol]

3097. Monosaccharide-Transporting Atpase, EC 3.6.3.17
   H2O [extracellular] + ATP [cytosol] + 6-deoxy-D-sorbose [extracellular] -> ADP [cytosol] + Phosphate [cytosol] + H+ [cytosol] + 6-deoxy-D-sorbose [cytosol]

3098. Monosaccharide-Transporting Atpase, EC 3.6.3.17
   H2O [extracellular] + ATP [cytosol] + 5'-deoxyribose [extracellular] -> ADP [cytosol] + Phosphate [cytosol] + H+ [cytosol] + 5'-deoxyribose [cytosol]

3099. Monosaccharide-Transporting Atpase, EC 3.6.3.17
   H2O [extracellular] + ATP [cytosol] + beta-D-galactofuranose [extracellular] -> ADP [cytosol] + Phosphate [cytosol] + H+ [cytosol] + beta-D-galactofuranose [cytosol]

3100. Monosaccharide-Transporting Atpase, EC 3.6.3.17
   H2O [extracellular] + ATP [cytosol] + alpha-D-galactofuranose [extracellular] -> ADP [cytosol] + Phosphate [cytosol] + H+ [cytosol] + alpha-D-galactofuranose [cytosol]

3101. Monosaccharide-Transporting Atpase, EC 3.6.3.17
   H2O [extracellular] + ATP [cytosol] + L-Gulose [extracellular] -> ADP [cytosol] + Phosphate [cytosol] + H+ [cytosol] + L-Gulose [cytosol]

3102. Trans-Rxnavi-26433.Ce.Brachyexp.Cpd4Fs-6_Cpd4Fs-6
   L-Gulose [extracellular] <-> L-Gulose [cytosol]

3103. Trans-Rxnavi-26524.Ce.Brachyexp.Cpd4Fs-6_Cpd4Fs-6
   H+ [extracellular] + L-Gulose [extracellular] <-> H+ [cytosol] + L-Gulose [cytosol]

3104. Monosaccharide-Transporting Atpase, EC 3.6.3.17
   H2O [extracellular] + ATP [cytosol] + D-Erythrulose [extracellular] -> ADP [cytosol] + Phosphate [cytosol] + H+ [cytosol] + D-Erythrulose [cytosol]

3105. Trans-Rxnavi-26433.Ce.Brachyexp.D-Erythrulose_D-Erythrulose
   D-Erythrulose [extracellular] <-> D-Erythrulose [cytosol]

3106. Trans-Rxnavi-26524.Ce.Brachyexp.D-Erythrulose_D-Erythrulose
   H+ [extracellular] + D-Erythrulose [extracellular] <-> H+ [cytosol] + D-Erythrulose [cytosol]

3107. Monosaccharide-Transporting Atpase, EC 3.6.3.17
   H2O [extracellular] + ATP [cytosol] + D-Ribulose [extracellular] -> ADP [cytosol] + Phosphate [cytosol] + H+ [cytosol] + D-Ribulose [cytosol]

3108. Monosaccharide-Transporting Atpase, EC 3.6.3.17
   H2O [extracellular] + ATP [cytosol] + alpha-D-talopyranose [extracellular] -> ADP [cytosol] + Phosphate [cytosol] + H+ [cytosol] + alpha-D-talopyranose [cytosol]

3109. Trans-Rxnavi-26433.Ce.Brachyexp.D-Talose_D-Talose
   alpha-D-talopyranose [extracellular] <-> alpha-D-talopyranose [cytosol]

3110. Trans-Rxnavi-26524.Ce.Brachyexp.D-Talose_D-Talose
   H+ [extracellular] + alpha-D-talopyranose [extracellular] <-> H+ [cytosol] + alpha-D-talopyranose [cytosol]

3111. Monosaccharide-Transporting Atpase, EC 3.6.3.17
   H2O [extracellular] + ATP [cytosol] + D-Lyxulose [extracellular] -> ADP [cytosol] + Phosphate [cytosol] + H+ [cytosol] + D-Lyxulose [cytosol]

3112. Rxn0-1683.Ce.Maizeexp.D-Xylulose_D-Xylulose
   D-Lyxulose [extracellular] <-> D-Lyxulose [cytosol]

3113. Trans-Rxnavi-26524.Ce.Brachyexp.D-Xylulose_D-Xylulose
   H+ [extracellular] + D-Lyxulose [extracellular] <-> H+ [cytosol] + D-Lyxulose [cytosol]

3114. Trans-Rxnbwi-115506.Cd.Maizeexp.D-Xylulose_D-Xylulose
   D-Lyxulose [extracellular] <-> D-Lyxulose [cytosol]

3115. Monosaccharide-Transporting Atpase, EC 3.6.3.17
   H2O [extracellular] + ATP [cytosol] + D-Erythrose [extracellular] -> ADP [cytosol] + Phosphate [cytosol] + H+ [cytosol] + D-Erythrose [cytosol]

3116. Trans-Rxnavi-26433.Ce.Brachyexp.Erythrose_Erythrose
   D-Erythrose [extracellular] <-> D-Erythrose [cytosol]

3117. Trans-Rxnavi-26524.Ce.Brachyexp.Erythrose_Erythrose
   H+ [extracellular] + D-Erythrose [extracellular] <-> H+ [cytosol] + D-Erythrose [cytosol]

3118. Monosaccharide-Transporting Atpase, EC 3.6.3.17
   H2O [extracellular] + ATP [cytosol] + L-Erythrulose [extracellular] -> ADP [cytosol] + Phosphate [cytosol] + H+ [cytosol] + L-Erythrulose [cytosol]

3119. Trans-Rxnavi-26433.Ce.Brachyexp.Erythrulose_Erythrulose
   L-Erythrulose [extracellular] <-> L-Erythrulose [cytosol]

3120. Trans-Rxnavi-26524.Ce.Brachyexp.Erythrulose_Erythrulose
   H+ [extracellular] + L-Erythrulose [extracellular] <-> H+ [cytosol] + L-Erythrulose [cytosol]

3121. Monosaccharide-Transporting Atpase, EC 3.6.3.17
   H2O [extracellular] + ATP [cytosol] + D-Chondrosamine [extracellular] -> ADP [cytosol] + Phosphate [cytosol] + H+ [cytosol] + D-Chondrosamine [cytosol]

3122. Monosaccharide-Transporting Atpase, EC 3.6.3.17
   H2O [extracellular] + ATP [cytosol] + beta D-Galactose [extracellular] -> ADP [cytosol] + Phosphate [cytosol] + H+ [cytosol] + beta D-Galactose [cytosol]

3123. Monosaccharide-Transporting Atpase, EC 3.6.3.17
   H2O [extracellular] + ATP [cytosol] + beta-D-Glucose [extracellular] -> ADP [cytosol] + Phosphate [cytosol] + H+ [cytosol] + beta-D-Glucose [cytosol]

3124. Rxn0-1683.Ce.Maizeexp.Glc_Glc
   beta-D-Glucose [extracellular] <-> beta-D-Glucose [cytosol]

3125. Trans-Rxnbwi-115575.Ce.Maizeexp.Glc_Glc
   H+ [extracellular] + beta-D-Glucose [extracellular] <-> H+ [cytosol] + beta-D-Glucose [cytosol]

3126. Trans-Rxnbwi-115506.Cd.Maizeexp.Glc_Glc
   beta-D-Glucose [extracellular] <-> beta-D-Glucose [cytosol]

3127. Monosaccharide-Transporting Atpase, EC 3.6.3.17
   H2O [extracellular] + ATP [cytosol] + D-Glyceraldehyde [extracellular] -> ADP [cytosol] + Phosphate [cytosol] + H+ [cytosol] + D-Glyceraldehyde [cytosol]

3128. Monosaccharide-Transporting Atpase, EC 3.6.3.17
   H2O [extracellular] + ATP [cytosol] + D-Gulose [extracellular] -> ADP [cytosol] + Phosphate [cytosol] + H+ [cytosol] + D-Gulose [cytosol]

3129. Trans-Rxnavi-26433.Ce.Brachyexp.Gulose_Gulose
   D-Gulose [extracellular] <-> D-Gulose [cytosol]

3130. Trans-Rxnavi-26524.Ce.Brachyexp.Gulose_Gulose
   H+ [extracellular] + D-Gulose [extracellular] <-> H+ [cytosol] + D-Gulose [cytosol]

3131. Monosaccharide-Transporting Atpase, EC 3.6.3.17
   H2O [extracellular] + ATP [cytosol] + D-Idose [extracellular] -> ADP [cytosol] + Phosphate [cytosol] + H+ [cytosol] + D-Idose [cytosol]

3132. Trans-Rxnavi-26433.Ce.Brachyexp.Idose_Idose
   D-Idose [extracellular] <-> D-Idose [cytosol]

3133. Trans-Rxnavi-26524.Ce.Brachyexp.Idose_Idose
   H+ [extracellular] + D-Idose [extracellular] <-> H+ [cytosol] + D-Idose [cytosol]

3134. Monosaccharide-Transporting Atpase, EC 3.6.3.17
   H2O [extracellular] + ATP [cytosol] + L-Fuculose [extracellular] -> ADP [cytosol] + Phosphate [cytosol] + H+ [cytosol] + L-Fuculose [cytosol]

3135. Trans-Rxnavi-26433.Ce.Brachyexp.L-Fuculose_L-Fuculose
   L-Fuculose [extracellular] <-> L-Fuculose [cytosol]

3136. Trans-Rxnavi-26524.Ce.Brachyexp.L-Fuculose_L-Fuculose
   H+ [extracellular] + L-Fuculose [extracellular] <-> H+ [cytosol] + L-Fuculose [cytosol]

3137. Monosaccharide-Transporting Atpase, EC 3.6.3.17
   H2O [extracellular] + ATP [cytosol] + beta-L-galactopyranose [extracellular] -> ADP [cytosol] + Phosphate [cytosol] + H+ [cytosol] + beta-L-galactopyranose [cytosol]

3138. Rxn0-1683.Ce.Maizeexp.L-Galactose_L-Galactose
   beta-L-galactopyranose [extracellular] <-> beta-L-galactopyranose [cytosol]

3139. Trans-Rxnbwi-115506.Cd.Maizeexp.L-Galactose_L-Galactose
   beta-L-galactopyranose [extracellular] <-> beta-L-galactopyranose [cytosol]

3140. Monosaccharide-Transporting Atpase, EC 3.6.3.17
   H2O [extracellular] + ATP [cytosol] + L-Glycerose [extracellular] -> ADP [cytosol] + Phosphate [cytosol] + H+ [cytosol] + L-Glycerose [cytosol]

3141. Monosaccharide-Transporting Atpase, EC 3.6.3.17
   H2O [extracellular] + ATP [cytosol] + beta-L-lyxopyranose [extracellular] -> ADP [cytosol] + Phosphate [cytosol] + H+ [cytosol] + beta-L-lyxopyranose [cytosol]

3142. TRANS-RXN0-236.cp
   H+ [extracellular] + beta-L-lyxopyranose [extracellular] <-> H+ [cytosol] + beta-L-lyxopyranose [cytosol]

3143. Trans-Rxnavi-26433.Ce.Brachyexp.L-Lyxose_L-Lyxose
   beta-L-lyxopyranose [extracellular] <-> beta-L-lyxopyranose [cytosol]

3144. Trans-Rxnavi-26524.Ce.Brachyexp.L-Lyxose_L-Lyxose
   H+ [extracellular] + beta-L-lyxopyranose [extracellular] <-> H+ [cytosol] + beta-L-lyxopyranose [cytosol]

3145. Monosaccharide-Transporting Atpase, EC 3.6.3.17
   H2O [extracellular] + ATP [cytosol] + L-Ribulose [extracellular] -> ADP [cytosol] + Phosphate [cytosol] + H+ [cytosol] + L-Ribulose [cytosol]

3146. Trans-Rxnavi-26433.Ce.Brachyexp.L-Ribulose_L-Ribulose
   L-Ribulose [extracellular] <-> L-Ribulose [cytosol]

3147. Trans-Rxnavi-26524.Ce.Brachyexp.L-Ribulose_L-Ribulose
   H+ [extracellular] + L-Ribulose [extracellular] <-> H+ [cytosol] + L-Ribulose [cytosol]

3148. Monosaccharide-Transporting Atpase, EC 3.6.3.17
   H2O [extracellular] + ATP [cytosol] + aldehydo-L-xylose [extracellular] -> ADP [cytosol] + Phosphate [cytosol] + H+ [cytosol] + aldehydo-L-xylose [cytosol]

3149. Trans-Rxnavi-26433.Ce.Brachyexp.L-Xylose_L-Xylose
   aldehydo-L-xylose [extracellular] <-> aldehydo-L-xylose [cytosol]

3150. Trans-Rxnavi-26524.Ce.Brachyexp.L-Xylose_L-Xylose
   H+ [extracellular] + aldehydo-L-xylose [extracellular] <-> H+ [cytosol] + aldehydo-L-xylose [cytosol]

3151. Monosaccharide-Transporting Atpase, EC 3.6.3.17
   H2O [extracellular] + ATP [cytosol] + L-Lyxulose [extracellular] -> ADP [cytosol] + Phosphate [cytosol] + H+ [cytosol] + L-Lyxulose [cytosol]

3152. Monosaccharide-Transporting Atpase, EC 3.6.3.17
   H2O [extracellular] + ATP [cytosol] + D-Lyxose [extracellular] -> ADP [cytosol] + Phosphate [cytosol] + H+ [cytosol] + D-Lyxose [cytosol]

3153. Trans-Rxnavi-26433.Ce.Brachyexp.Lyxose_Lyxose
   D-Lyxose [extracellular] <-> D-Lyxose [cytosol]

3154. Trans-Rxnavi-26524.Ce.Brachyexp.Lyxose_Lyxose
   H+ [extracellular] + D-Lyxose [extracellular] <-> H+ [cytosol] + D-Lyxose [cytosol]

3155. Monosaccharide-Transporting Atpase, EC 3.6.3.17
   H2O [extracellular] + ATP [cytosol] + 2-acetamido-2-deoxy-1-O-phosphonato-alpha-D-glucopyranose [extracellular] -> ADP [cytosol] + Phosphate [cytosol] + H+ [cytosol] + 2-acetamido-2-deoxy-1-O-phosphonato-alpha-D-glucopyranose [cytosol]

3156. Rxn0-1683.Ce.Maizeexp.N-Acetyl-D-Glucosamine-1-P_N-Acetyl-D-Glucosamine-1-P
   2-acetamido-2-deoxy-1-O-phosphonato-alpha-D-glucopyranose [extracellular] <-> 2-acetamido-2-deoxy-1-O-phosphonato-alpha-D-glucopyranose [cytosol]

3157. Trans-Rxnavi-26524.Ce.Brachyexp.N-Acetyl-D-Glucosamine-1-P_N-Acetyl-D-Glucosamine-1-P
   H+ [extracellular] + 2-acetamido-2-deoxy-1-O-phosphonato-alpha-D-glucopyranose [extracellular] <-> H+ [cytosol] + 2-acetamido-2-deoxy-1-O-phosphonato-alpha-D-glucopyranose [cytosol]

3158. Trans-Rxnbwi-115506.Cd.Maizeexp.N-Acetyl-D-Glucosamine-1-P_N-Acetyl-D-Glucosamine-1-P
   2-acetamido-2-deoxy-1-O-phosphonato-alpha-D-glucopyranose [extracellular] <-> 2-acetamido-2-deoxy-1-O-phosphonato-alpha-D-glucopyranose [cytosol]

3159. Monosaccharide-Transporting Atpase, EC 3.6.3.17
   H2O [extracellular] + ATP [cytosol] + N-Acetyl-beta-D-glucosamine [extracellular] -> ADP [cytosol] + Phosphate [cytosol] + H+ [cytosol] + N-Acetyl-beta-D-glucosamine [cytosol]

3160. Rxn0-1683.Ce.Maizeexp.N-Acetyl-D-Glucosamine_N-Acetyl-D-Glucosamine
   N-Acetyl-beta-D-glucosamine [extracellular] <-> N-Acetyl-beta-D-glucosamine [cytosol]

3161. Trans-Rxnavi-26524.Ce.Brachyexp.N-Acetyl-D-Glucosamine_N-Acetyl-D-Glucosamine
   H+ [extracellular] + N-Acetyl-beta-D-glucosamine [extracellular] <-> H+ [cytosol] + N-Acetyl-beta-D-glucosamine [cytosol]

3162. Trans-Rxnbwi-115506.Cd.Maizeexp.N-Acetyl-D-Glucosamine_N-Acetyl-D-Glucosamine
   N-Acetyl-beta-D-glucosamine [extracellular] <-> N-Acetyl-beta-D-glucosamine [cytosol]

3163. Monosaccharide-Transporting Atpase, EC 3.6.3.17
   H2O [extracellular] + ATP [cytosol] + N-acetyl-beta-D-mannosamine [extracellular] -> ADP [cytosol] + Phosphate [cytosol] + H+ [cytosol] + N-acetyl-beta-D-mannosamine [cytosol]

3164. Trans-Rxnavi-26433.Ce.Brachyexp.N-Acetyl-D-Mannosamine_N-Acetyl-D-Mannosamine
   N-acetyl-beta-D-mannosamine [extracellular] <-> N-acetyl-beta-D-mannosamine [cytosol]

3165. Trans-Rxnavi-26524.Ce.Brachyexp.N-Acetyl-D-Mannosamine_N-Acetyl-D-Mannosamine
   H+ [extracellular] + N-acetyl-beta-D-mannosamine [extracellular] <-> H+ [cytosol] + N-acetyl-beta-D-mannosamine [cytosol]

3166. Monosaccharide-Transporting Atpase, EC 3.6.3.17
   H2O [extracellular] + ATP [cytosol] + N-Acetylmuramate [extracellular] -> ADP [cytosol] + Phosphate [cytosol] + H+ [cytosol] + N-Acetylmuramate [cytosol]

3167. Monosaccharide-Transporting Atpase, EC 3.6.3.17
   H2O [extracellular] + ATP [cytosol] + D-Psicose [extracellular] -> ADP [cytosol] + Phosphate [cytosol] + H+ [cytosol] + D-Psicose [cytosol]

3168. Monosaccharide-Transporting Atpase, EC 3.6.3.17
   H2O [extracellular] + ATP [cytosol] + alpha-L-Rhamnose [extracellular] -> ADP [cytosol] + Phosphate [cytosol] + H+ [cytosol] + alpha-L-Rhamnose [cytosol]

3169. Trans-Rxnavi-26433.Ce.Brachyexp.Rhamnose_Rhamnose
   alpha-L-Rhamnose [extracellular] <-> alpha-L-Rhamnose [cytosol]

3170. Trans-Rxnavi-26524.Ce.Brachyexp.Rhamnose_Rhamnose
   H+ [extracellular] + alpha-L-Rhamnose [extracellular] <-> H+ [cytosol] + alpha-L-Rhamnose [cytosol]

3171. Monosaccharide-Transporting Atpase, EC 3.6.3.17
   H2O [extracellular] + ATP [cytosol] + L-Rhamnulose [extracellular] -> ADP [cytosol] + Phosphate [cytosol] + H+ [cytosol] + L-Rhamnulose [cytosol]

3172. Trans-Rxnavi-26433.Ce.Brachyexp.Rhamnulose_Rhamnulose
   L-Rhamnulose [extracellular] <-> L-Rhamnulose [cytosol]

3173. Trans-Rxnavi-26524.Ce.Brachyexp.Rhamnulose_Rhamnulose
   H+ [extracellular] + L-Rhamnulose [extracellular] <-> H+ [cytosol] + L-Rhamnulose [cytosol]

3174. Monosaccharide-Transporting Atpase, EC 3.6.3.17
   H2O [extracellular] + ATP [cytosol] + Volemulose [extracellular] -> ADP [cytosol] + Phosphate [cytosol] + H+ [cytosol] + Volemulose [cytosol]

3175. Trans-Rxnavi-26433.Ce.Brachyexp.Sedoheptulose_Sedoheptulose
   Volemulose [extracellular] <-> Volemulose [cytosol]

3176. Trans-Rxnavi-26524.Ce.Brachyexp.Sedoheptulose_Sedoheptulose
   H+ [extracellular] + Volemulose [extracellular] <-> H+ [cytosol] + Volemulose [cytosol]

3177. Monosaccharide-Transporting Atpase, EC 3.6.3.17
   H2O [extracellular] + ATP [cytosol] + D-Tagatose [extracellular] -> ADP [cytosol] + Phosphate [cytosol] + H+ [cytosol] + D-Tagatose [cytosol]

3178. Monosaccharide-Transporting Atpase, EC 3.6.3.17
   H2O [extracellular] + ATP [cytosol] + (2S,3R)-2,3,4-trihydroxybutanal [extracellular] -> ADP [cytosol] + Phosphate [cytosol] + H+ [cytosol] + (2S,3R)-2,3,4-trihydroxybutanal [cytosol]

3179. Trans-Rxnavi-26433.Ce.Brachyexp.Threose_Threose
   (2S,3R)-2,3,4-trihydroxybutanal [extracellular] <-> (2S,3R)-2,3,4-trihydroxybutanal [cytosol]

3180. Trans-Rxnavi-26524.Ce.Brachyexp.Threose_Threose
   H+ [extracellular] + (2S,3R)-2,3,4-trihydroxybutanal [extracellular] <-> H+ [cytosol] + (2S,3R)-2,3,4-trihydroxybutanal [cytosol]

3181. Monosaccharide-Transporting Atpase, EC 3.6.3.17
   H2O [extracellular] + ATP [cytosol] + alpha-D-Xylose [extracellular] -> ADP [cytosol] + Phosphate [cytosol] + H+ [cytosol] + alpha-D-Xylose [cytosol]

3182. Rxn0-1683.Ce.Maizeexp.Xylose_Xylose
   alpha-D-Xylose [extracellular] <-> alpha-D-Xylose [cytosol]

3183. TRANS-RXN-30.cp
   H+ [extracellular] + alpha-D-Xylose [extracellular] <-> H+ [cytosol] + alpha-D-Xylose [cytosol]

3184. Trans-Rxnavi-26524.Ce.Brachyexp.Xylose_Xylose
   H+ [extracellular] + alpha-D-Xylose [extracellular] <-> H+ [cytosol] + alpha-D-Xylose [cytosol]

3185. Trans-Rxnbwi-115506.Cd.Maizeexp.Xylose_Xylose
   alpha-D-Xylose [extracellular] <-> alpha-D-Xylose [cytosol]

3186. ATP phosphohydrolase (disaccharide-importing), EC 3.6.3.18
   H2O [extracellular] + ATP [cytosol] + 4-Deoxy-beta-D-gluc-4-enuronosyl-(1,3)-N-acetyl-D-galactosamine 6-sulfate [extracellular] -> ADP [cytosol] + Phosphate [cytosol] + H+ [cytosol] + 4-Deoxy-beta-D-gluc-4-enuronosyl-(1,3)-N-acetyl-D-galactosamine 6-sulfate [cytosol]

3187. ATP phosphohydrolase (disaccharide-importing), EC 3.6.3.18
   H2O [extracellular] + ATP [cytosol] + allolactose [extracellular] -> ADP [cytosol] + Phosphate [cytosol] + H+ [cytosol] + allolactose [cytosol]

3188. Trans-Rxnavi-26433.Ce.Brachyexp.Allolactose_Allolactose
   allolactose [extracellular] <-> allolactose [cytosol]

3189. Trans-Rxnavi-26524.Ce.Brachyexp.Allolactose_Allolactose
   H+ [extracellular] + allolactose [extracellular] <-> H+ [cytosol] + allolactose [cytosol]

3190. ATP phosphohydrolase (disaccharide-importing), EC 3.6.3.18
   H2O [extracellular] + ATP [cytosol] + alpha-Maltose [extracellular] -> ADP [cytosol] + Phosphate [cytosol] + H+ [cytosol] + alpha-Maltose [cytosol]

3191. Rxn0-1683.Ce.Maizeexp.Alpha-Maltose_Alpha-Maltose
   alpha-Maltose [extracellular] <-> alpha-Maltose [cytosol]

3192. Trans-Rxnavi-26524.Ce.Brachyexp.Alpha-Maltose_Alpha-Maltose
   H+ [extracellular] + alpha-Maltose [extracellular] <-> H+ [cytosol] + alpha-Maltose [cytosol]

3193. RXN0-1683
   alpha-Maltose [extracellular] <-> alpha-Maltose [cytosol]

3194. ATP phosphohydrolase (disaccharide-importing), EC 3.6.3.18
   H2O [extracellular] + ATP [cytosol] + beta-Cellobiose [extracellular] -> ADP [cytosol] + Phosphate [cytosol] + H+ [cytosol] + beta-Cellobiose [cytosol]

3195. Trans-Rxnavi-26433.Ce.Brachyexp.Cellobiose_Cellobiose
   beta-Cellobiose [extracellular] <-> beta-Cellobiose [cytosol]

3196. Trans-Rxnavi-26524.Ce.Brachyexp.Cellobiose_Cellobiose
   H+ [extracellular] + beta-Cellobiose [extracellular] <-> H+ [cytosol] + beta-Cellobiose [cytosol]

3197. ATP phosphohydrolase (disaccharide-importing), EC 3.6.3.18
   H2O [extracellular] + ATP [cytosol] + Cellotriose [extracellular] -> ADP [cytosol] + Phosphate [cytosol] + H+ [cytosol] + Cellotriose [cytosol]

3198. Trans-Rxnavi-26433.Ce.Brachyexp.Cellotriose_Cellotriose
   Cellotriose [extracellular] <-> Cellotriose [cytosol]

3199. Trans-Rxnavi-26524.Ce.Brachyexp.Cellotriose_Cellotriose
   H+ [extracellular] + Cellotriose [extracellular] <-> H+ [cytosol] + Cellotriose [cytosol]

3200. ATP phosphohydrolase (disaccharide-importing), EC 3.6.3.18
   H2O [extracellular] + ATP [cytosol] + Chitobiose [extracellular] -> ADP [cytosol] + Phosphate [cytosol] + H+ [cytosol] + Chitobiose [cytosol]

3201. Trans-Rxnavi-26524.Ce.Brachyexp.Chitobiose_Chitobiose
   H+ [extracellular] + Chitobiose [extracellular] <-> H+ [cytosol] + Chitobiose [cytosol]

3202. Trans-Rxnavi-27596.Ce.Brachyexp.Chitobiose_Chitobiose
   H+ [extracellular] + Chitobiose [extracellular] <-> H+ [cytosol] + Chitobiose [cytosol]

3203. ATP phosphohydrolase (disaccharide-importing), EC 3.6.3.18
   H2O [extracellular] + ATP [cytosol] + (1,6)-beta-galactobiose [extracellular] -> ADP [cytosol] + Phosphate [cytosol] + H+ [cytosol] + (1,6)-beta-galactobiose [cytosol]

3204. Trans-Rxnavi-26433.Ce.Brachyexp.Cpd-10299_Cpd-10299
   (1,6)-beta-galactobiose [extracellular] <-> (1,6)-beta-galactobiose [cytosol]

3205. Trans-Rxnavi-26524.Ce.Brachyexp.Cpd-10299_Cpd-10299
   H+ [extracellular] + (1,6)-beta-galactobiose [extracellular] <-> H+ [cytosol] + (1,6)-beta-galactobiose [cytosol]

3206. ATP phosphohydrolase (disaccharide-importing), EC 3.6.3.18
   H2O [extracellular] + ATP [cytosol] + trigalacturonate [extracellular] -> ADP [cytosol] + Phosphate [cytosol] + H+ [cytosol] + trigalacturonate [cytosol]

3207. Trans-Rxnavi-26433.Ce.Brachyexp.Cpd-10309_Cpd-10309
   trigalacturonate [extracellular] <-> trigalacturonate [cytosol]

3208. Trans-Rxnavi-26524.Ce.Brachyexp.Cpd-10309_Cpd-10309
   H+ [extracellular] + trigalacturonate [extracellular] <-> H+ [cytosol] + trigalacturonate [cytosol]

3209. Trans-Rxnavi-27596.Ce.Brachyexp.Cpd-10309_Cpd-10309
   H+ [extracellular] + trigalacturonate [extracellular] <-> H+ [cytosol] + trigalacturonate [cytosol]

3210. ATP phosphohydrolase (disaccharide-importing), EC 3.6.3.18
   H2O [extracellular] + ATP [cytosol] + UDP-2,3-diacetamido-2,3-dideoxy-alpha-D-glucuronate [extracellular] -> ADP [cytosol] + Phosphate [cytosol] + H+ [cytosol] + UDP-2,3-diacetamido-2,3-dideoxy-alpha-D-glucuronate [cytosol]

3211. Trans-Rxnavi-26433.Ce.Brachyexp.Cpd-10313_Cpd-10313
   UDP-2,3-diacetamido-2,3-dideoxy-alpha-D-glucuronate [extracellular] <-> UDP-2,3-diacetamido-2,3-dideoxy-alpha-D-glucuronate [cytosol]

3212. Trans-Rxnavi-26524.Ce.Brachyexp.Cpd-10313_Cpd-10313
   H+ [extracellular] + UDP-2,3-diacetamido-2,3-dideoxy-alpha-D-glucuronate [extracellular] <-> H+ [cytosol] + UDP-2,3-diacetamido-2,3-dideoxy-alpha-D-glucuronate [cytosol]

3213. ATP phosphohydrolase (disaccharide-importing), EC 3.6.3.18
   H2O [extracellular] + ATP [cytosol] + UDP-2,3-diacetamido-2,3-dideoxy-alpha-D-mannuronate [extracellular] -> ADP [cytosol] + Phosphate [cytosol] + H+ [cytosol] + UDP-2,3-diacetamido-2,3-dideoxy-alpha-D-mannuronate [cytosol]

3214. Trans-Rxnavi-26433.Ce.Brachyexp.Cpd-10314_Cpd-10314
   UDP-2,3-diacetamido-2,3-dideoxy-alpha-D-mannuronate [extracellular] <-> UDP-2,3-diacetamido-2,3-dideoxy-alpha-D-mannuronate [cytosol]

3215. Trans-Rxnavi-26524.Ce.Brachyexp.Cpd-10314_Cpd-10314
   H+ [extracellular] + UDP-2,3-diacetamido-2,3-dideoxy-alpha-D-mannuronate [extracellular] <-> H+ [cytosol] + UDP-2,3-diacetamido-2,3-dideoxy-alpha-D-mannuronate [cytosol]

3216. ATP phosphohydrolase (disaccharide-importing), EC 3.6.3.18
   H2O [extracellular] + ATP [cytosol] + alpha-D-Aldosyl beta-D-fructoside [extracellular] -> ADP [cytosol] + Phosphate [cytosol] + H+ [cytosol] + alpha-D-Aldosyl beta-D-fructoside [cytosol]

3217. Trans-Rxnavi-26433.Ce.Brachyexp.Cpd-10463_Cpd-10463
   alpha-D-Aldosyl beta-D-fructoside [extracellular] <-> alpha-D-Aldosyl beta-D-fructoside [cytosol]

3218. Trans-Rxnavi-26524.Ce.Brachyexp.Cpd-10463_Cpd-10463
   H+ [extracellular] + alpha-D-Aldosyl beta-D-fructoside [extracellular] <-> H+ [cytosol] + alpha-D-Aldosyl beta-D-fructoside [cytosol]

3219. ATP phosphohydrolase (disaccharide-importing), EC 3.6.3.18
   H2O [extracellular] + ATP [cytosol] + alpha-D-Gal-(1->3)-alpha-D-Gal-(1->2)-beta-D-Fru [extracellular] -> ADP [cytosol] + Phosphate [cytosol] + H+ [cytosol] + alpha-D-Gal-(1->3)-alpha-D-Gal-(1->2)-beta-D-Fru [cytosol]

3220. Trans-Rxnavi-26433.Ce.Brachyexp.Cpd-10682_Cpd-10682
   alpha-D-Gal-(1->3)-alpha-D-Gal-(1->2)-beta-D-Fru [extracellular] <-> alpha-D-Gal-(1->3)-alpha-D-Gal-(1->2)-beta-D-Fru [cytosol]

3221. Trans-Rxnavi-26524.Ce.Brachyexp.Cpd-10682_Cpd-10682
   H+ [extracellular] + alpha-D-Gal-(1->3)-alpha-D-Gal-(1->2)-beta-D-Fru [extracellular] <-> H+ [cytosol] + alpha-D-Gal-(1->3)-alpha-D-Gal-(1->2)-beta-D-Fru [cytosol]

3222. ATP phosphohydrolase (disaccharide-importing), EC 3.6.3.18
   H2O [extracellular] + ATP [cytosol] + Mannosylfructose 6-phosphate [extracellular] -> ADP [cytosol] + Phosphate [cytosol] + H+ [cytosol] + Mannosylfructose 6-phosphate [cytosol]

3223. Trans-Rxnavi-26433.Ce.Brachyexp.Cpd-10683_Cpd-10683
   Mannosylfructose 6-phosphate [extracellular] <-> Mannosylfructose 6-phosphate [cytosol]

3224. Trans-Rxnavi-26524.Ce.Brachyexp.Cpd-10683_Cpd-10683
   H+ [extracellular] + Mannosylfructose 6-phosphate [extracellular] <-> H+ [cytosol] + Mannosylfructose 6-phosphate [cytosol]

3225. ATP phosphohydrolase (disaccharide-importing), EC 3.6.3.18
   H2O [extracellular] + ATP [cytosol] + Mannosylfructose [extracellular] -> ADP [cytosol] + Phosphate [cytosol] + H+ [cytosol] + Mannosylfructose [cytosol]

3226. Trans-Rxnavi-26433.Ce.Brachyexp.Cpd-10684_Cpd-10684
   Mannosylfructose [extracellular] <-> Mannosylfructose [cytosol]

3227. Trans-Rxnavi-26524.Ce.Brachyexp.Cpd-10684_Cpd-10684
   H+ [extracellular] + Mannosylfructose [extracellular] <-> H+ [cytosol] + Mannosylfructose [cytosol]

3228. ATP phosphohydrolase (disaccharide-importing), EC 3.6.3.18
   H2O [extracellular] + ATP [cytosol] + Melitose [extracellular] -> ADP [cytosol] + Phosphate [cytosol] + H+ [cytosol] + Melitose [cytosol]

3229. ATP phosphohydrolase (disaccharide-importing), EC 3.6.3.18
   H2O [extracellular] + ATP [cytosol] + 4-O-beta-D-galactopyranosyl-L-rhamnopyranose [extracellular] -> ADP [cytosol] + Phosphate [cytosol] + H+ [cytosol] + 4-O-beta-D-galactopyranosyl-L-rhamnopyranose [cytosol]

3230. Trans-Rxnavi-26433.Ce.Brachyexp.Cpd-11607_Cpd-11607
   4-O-beta-D-galactopyranosyl-L-rhamnopyranose [extracellular] <-> 4-O-beta-D-galactopyranosyl-L-rhamnopyranose [cytosol]

3231. Trans-Rxnavi-26524.Ce.Brachyexp.Cpd-11607_Cpd-11607
   H+ [extracellular] + 4-O-beta-D-galactopyranosyl-L-rhamnopyranose [extracellular] <-> H+ [cytosol] + 4-O-beta-D-galactopyranosyl-L-rhamnopyranose [cytosol]

3232. ATP phosphohydrolase (disaccharide-importing), EC 3.6.3.18
   H2O [extracellular] + ATP [cytosol] + 2-(acetylamino)-4-O-(2-amino-2-deoxy-beta-D-glucopyranosyl)-2-deoxy-beta-D-glucopyranose [extracellular] -> ADP [cytosol] + Phosphate [cytosol] + H+ [cytosol] + 2-(acetylamino)-4-O-(2-amino-2-deoxy-beta-D-glucopyranosyl)-2-deoxy-beta-D-glucopyranose [cytosol]

3233. ATP phosphohydrolase (disaccharide-importing), EC 3.6.3.18
   H2O [extracellular] + ATP [cytosol] + Brachiose [extracellular] -> ADP [cytosol] + Phosphate [cytosol] + H+ [cytosol] + Brachiose [cytosol]

3234. Trans-Rxnavi-26433.Ce.Brachyexp.Cpd-1243_Cpd-1243
   Brachiose [extracellular] <-> Brachiose [cytosol]

3235. Trans-Rxnavi-26524.Ce.Brachyexp.Cpd-1243_Cpd-1243
   H+ [extracellular] + Brachiose [extracellular] <-> H+ [cytosol] + Brachiose [cytosol]

3236. ATP phosphohydrolase (disaccharide-importing), EC 3.6.3.18
   H2O [extracellular] + ATP [cytosol] + 1(F)-alpha-D-galactosylraffinose [extracellular] -> ADP [cytosol] + Phosphate [cytosol] + H+ [cytosol] + 1(F)-alpha-D-galactosylraffinose [cytosol]

3237. ATP phosphohydrolase (disaccharide-importing), EC 3.6.3.18
   H2O [extracellular] + ATP [cytosol] + Gal-alpha(1->6)-[Gal-alpha(1->4)]-Glc-alpha(1->2)beta-Fru-alpha(1&harr,1)-Gal) [extracellular] -> ADP [cytosol] + Phosphate [cytosol] + H+ [cytosol] + Gal-alpha(1->6)-[Gal-alpha(1->4)]-Glc-alpha(1->2)beta-Fru-alpha(1&harr,1)-Gal) [cytosol]

3238. ATP phosphohydrolase (disaccharide-importing), EC 3.6.3.18
   H2O [extracellular] + ATP [cytosol] + Gal-alpha(1->6)-[Gal-alpha(1->4)]Glc-alpha(1->2)beta-Fru [extracellular] -> ADP [cytosol] + Phosphate [cytosol] + H+ [cytosol] + Gal-alpha(1->6)-[Gal-alpha(1->4)]Glc-alpha(1->2)beta-Fru [cytosol]

3239. ATP phosphohydrolase (disaccharide-importing), EC 3.6.3.18
   H2O [extracellular] + ATP [cytosol] + 3-O-(alpha-D-mannopyranosyl)-alpha-D-mannopyranoside [extracellular] -> ADP [cytosol] + Phosphate [cytosol] + H+ [cytosol] + 3-O-(alpha-D-mannopyranosyl)-alpha-D-mannopyranoside [cytosol]

3240. ATP phosphohydrolase (disaccharide-importing), EC 3.6.3.18
   H2O [extracellular] + ATP [cytosol] + 3-O-(6-O-alpha-D-Xylosylphospho-alpha-D-mannopyranosyl)-alpha-D-mannopyranose [extracellular] -> ADP [cytosol] + Phosphate [cytosol] + H+ [cytosol] + 3-O-(6-O-alpha-D-Xylosylphospho-alpha-D-mannopyranosyl)-alpha-D-mannopyranose [cytosol]

3241. ATP phosphohydrolase (disaccharide-importing), EC 3.6.3.18
   H2O [extracellular] + ATP [cytosol] + Xylobiose [extracellular] -> ADP [cytosol] + Phosphate [cytosol] + H+ [cytosol] + Xylobiose [cytosol]

3242. Rxn0-1683.Ce.Maizeexp.Cpd-13037_Cpd-13037
   Xylobiose [extracellular] <-> Xylobiose [cytosol]

3243. ATP phosphohydrolase (disaccharide-importing), EC 3.6.3.18
   H2O [extracellular] + ATP [cytosol] + 2-O-(4-deoxy-alpha-L-threo-hex-4-enopyranosyluronate)-alpha-L-rhamnopyranose [extracellular] -> ADP [cytosol] + Phosphate [cytosol] + H+ [cytosol] + 2-O-(4-deoxy-alpha-L-threo-hex-4-enopyranosyluronate)-alpha-L-rhamnopyranose [cytosol]

3244. ATP phosphohydrolase (disaccharide-importing), EC 3.6.3.18
   H2O [extracellular] + ATP [cytosol] + (2R,3S,4R,6S)-6-{[(3aR,4R,4'R,5'S,6S,6'R,7aR)-6-{[(2S,3R,4R,5S,6R)-2-{[(2R,3S,4S,5S,6S)-6-({(2R,3aS,3a'R,6S,6'R,7R,7'S,7aR,7a'R)-7'-acetyl-7'-hydroxy-6'-methyl-7-[(2-methylpropanoyl)oxy]octahydro-2'H,4H-2,4'-spirobi[[1,3]dioxolo[4,5-c]pyran]-6-yl}oxy)-4-hydroxy-5-methoxy-2-(methoxymethyl)oxan-3-yl]oxy}-3-hydroxy-5-methoxy-6-methyloxan-4-yl]oxy}-4'-hydroxy-4,6',7a-trimethyltetrahydro-4H-spiro[1,3-dioxolo[4,5-c]pyran-2,2'-oxan]-5'-yl]oxy}-4-hydroxy-2-methyloxan-3-yl 3,5-dichloro-4-hydroxy-2-methoxy-6-methylbenzoate [extracellular] -> ADP [cytosol] + Phosphate [cytosol] + H+ [cytosol] + (2R,3S,4R,6S)-6-{[(3aR,4R,4'R,5'S,6S,6'R,7aR)-6-{[(2S,3R,4R,5S,6R)-2-{[(2R,3S,4S,5S,6S)-6-({(2R,3aS,3a'R,6S,6'R,7R,7'S,7aR,7a'R)-7'-acetyl-7'-hydroxy-6'-methyl-7-[(2-methylpropanoyl)oxy]octahydro-2'H,4H-2,4'-spirobi[[1,3]dioxolo[4,5-c]pyran]-6-yl}oxy)-4-hydroxy-5-methoxy-2-(methoxymethyl)oxan-3-yl]oxy}-3-hydroxy-5-methoxy-6-methyloxan-4-yl]oxy}-4'-hydroxy-4,6',7a-trimethyltetrahydro-4H-spiro[1,3-dioxolo[4,5-c]pyran-2,2'-oxan]-5'-yl]oxy}-4-hydroxy-2-methyloxan-3-yl 3,5-dichloro-4-hydroxy-2-methoxy-6-methylbenzoate [cytosol]

3245. ATP phosphohydrolase (disaccharide-importing), EC 3.6.3.18
   H2O [extracellular] + ATP [cytosol] + 4-deoxy-alpha-L-threo-hex-4-enopyranuronosyl-(1->4)-beta-D-glucopyranosyl-(1->4)-alpha-L-rhamnopyranosyl-(1->3)-D-glucopyranose [extracellular] -> ADP [cytosol] + Phosphate [cytosol] + H+ [cytosol] + 4-deoxy-alpha-L-threo-hex-4-enopyranuronosyl-(1->4)-beta-D-glucopyranosyl-(1->4)-alpha-L-rhamnopyranosyl-(1->3)-D-glucopyranose [cytosol]

3246. ATP phosphohydrolase (disaccharide-importing), EC 3.6.3.18
   H2O [extracellular] + ATP [cytosol] + beta-D-Glc-(1->4)-alpha-L-Rha-(1->3)-D-Glc [extracellular] -> ADP [cytosol] + Phosphate [cytosol] + H+ [cytosol] + beta-D-Glc-(1->4)-alpha-L-Rha-(1->3)-D-Glc [cytosol]

3247. ATP phosphohydrolase (disaccharide-importing), EC 3.6.3.18
   H2O [extracellular] + ATP [cytosol] + Cellotetraose [extracellular] -> ADP [cytosol] + Phosphate [cytosol] + H+ [cytosol] + Cellotetraose [cytosol]

3248. ATP phosphohydrolase (disaccharide-importing), EC 3.6.3.18
   H2O [extracellular] + ATP [cytosol] + (1,4)-beta-xylotriose [extracellular] -> ADP [cytosol] + Phosphate [cytosol] + H+ [cytosol] + (1,4)-beta-xylotriose [cytosol]

3249. ATP phosphohydrolase (disaccharide-importing), EC 3.6.3.18
   H2O [extracellular] + ATP [cytosol] + (1,4)-beta-xylotetraose [extracellular] -> ADP [cytosol] + Phosphate [cytosol] + H+ [cytosol] + (1,4)-beta-xylotetraose [cytosol]

3250. ATP phosphohydrolase (disaccharide-importing), EC 3.6.3.18
   H2O [extracellular] + ATP [cytosol] + Cellopentaose [extracellular] -> ADP [cytosol] + Phosphate [cytosol] + H+ [cytosol] + Cellopentaose [cytosol]

3251. ATP phosphohydrolase (disaccharide-importing), EC 3.6.3.18
   H2O [extracellular] + ATP [cytosol] + Cellohexaose [extracellular] -> ADP [cytosol] + Phosphate [cytosol] + H+ [cytosol] + Cellohexaose [cytosol]

3252. ATP phosphohydrolase (disaccharide-importing), EC 3.6.3.18
   H2O [extracellular] + ATP [cytosol] + (1,3)-beta-xylobiose [extracellular] -> ADP [cytosol] + Phosphate [cytosol] + H+ [cytosol] + (1,3)-beta-xylobiose [cytosol]

3253. ATP phosphohydrolase (disaccharide-importing), EC 3.6.3.18
   H2O [extracellular] + ATP [cytosol] + (1,3)-beta-xylotriose [extracellular] -> ADP [cytosol] + Phosphate [cytosol] + H+ [cytosol] + (1,3)-beta-xylotriose [cytosol]

3254. ATP phosphohydrolase (disaccharide-importing), EC 3.6.3.18
   H2O [extracellular] + ATP [cytosol] + (1,3)-beta-xylotetraose [extracellular] -> ADP [cytosol] + Phosphate [cytosol] + H+ [cytosol] + (1,3)-beta-xylotetraose [cytosol]

3255. ATP phosphohydrolase (disaccharide-importing), EC 3.6.3.18
   H2O [extracellular] + ATP [cytosol] + (1->5)-alpha-L-arabinobiose [extracellular] -> ADP [cytosol] + Phosphate [cytosol] + H+ [cytosol] + (1->5)-alpha-L-arabinobiose [cytosol]

3256. ATP phosphohydrolase (disaccharide-importing), EC 3.6.3.18
   H2O [extracellular] + ATP [cytosol] + (1->5)-alpha-L-arabinotriose [extracellular] -> ADP [cytosol] + Phosphate [cytosol] + H+ [cytosol] + (1->5)-alpha-L-arabinotriose [cytosol]

3257. ATP phosphohydrolase (disaccharide-importing), EC 3.6.3.18
   H2O [extracellular] + ATP [cytosol] + XXXG xyloglucan oligosaccharide [extracellular] -> ADP [cytosol] + Phosphate [cytosol] + H+ [cytosol] + XXXG xyloglucan oligosaccharide [cytosol]

3258. ATP phosphohydrolase (disaccharide-importing), EC 3.6.3.18
   H2O [extracellular] + ATP [cytosol] + XXLG xyloglucan oligosaccharide [extracellular] -> ADP [cytosol] + Phosphate [cytosol] + H+ [cytosol] + XXLG xyloglucan oligosaccharide [cytosol]

3259. ATP phosphohydrolase (disaccharide-importing), EC 3.6.3.18
   H2O [extracellular] + ATP [cytosol] + XLXG xyloglucan oligosaccharide [extracellular] -> ADP [cytosol] + Phosphate [cytosol] + H+ [cytosol] + XLXG xyloglucan oligosaccharide [cytosol]

3260. ATP phosphohydrolase (disaccharide-importing), EC 3.6.3.18
   H2O [extracellular] + ATP [cytosol] + XLLG xyloglucan oligosaccharide [extracellular] -> ADP [cytosol] + Phosphate [cytosol] + H+ [cytosol] + XLLG xyloglucan oligosaccharide [cytosol]

3261. ATP phosphohydrolase (disaccharide-importing), EC 3.6.3.18
   H2O [extracellular] + ATP [cytosol] + 3-O-alpha-D-Glucopyranosyl-D-fructose [extracellular] -> ADP [cytosol] + Phosphate [cytosol] + H+ [cytosol] + 3-O-alpha-D-Glucopyranosyl-D-fructose [cytosol]

3262. ATP phosphohydrolase (disaccharide-importing), EC 3.6.3.18
   H2O [extracellular] + ATP [cytosol] + Melezitose [extracellular] -> ADP [cytosol] + Phosphate [cytosol] + H+ [cytosol] + Melezitose [cytosol]

3263. ATP phosphohydrolase (disaccharide-importing), EC 3.6.3.18
   H2O [extracellular] + ATP [cytosol] + GXGG xyloglucan oligosaccharide [extracellular] -> ADP [cytosol] + Phosphate [cytosol] + H+ [cytosol] + GXGG xyloglucan oligosaccharide [cytosol]

3264. ATP phosphohydrolase (disaccharide-importing), EC 3.6.3.18
   H2O [extracellular] + ATP [cytosol] + XLFG xyloglucan oligosaccharide [extracellular] -> ADP [cytosol] + Phosphate [cytosol] + H+ [cytosol] + XLFG xyloglucan oligosaccharide [cytosol]

3265. ATP phosphohydrolase (disaccharide-importing), EC 3.6.3.18
   H2O [extracellular] + ATP [cytosol] + XXFG xyloglucan oligosaccharide [extracellular] -> ADP [cytosol] + Phosphate [cytosol] + H+ [cytosol] + XXFG xyloglucan oligosaccharide [cytosol]

3266. ATP phosphohydrolase (disaccharide-importing), EC 3.6.3.18
   H2O [extracellular] + ATP [cytosol] + agarobiose [extracellular] -> ADP [cytosol] + Phosphate [cytosol] + H+ [cytosol] + agarobiose [cytosol]

3267. ATP phosphohydrolase (disaccharide-importing), EC 3.6.3.18
   H2O [extracellular] + ATP [cytosol] + agarotriose [extracellular] -> ADP [cytosol] + Phosphate [cytosol] + H+ [cytosol] + agarotriose [cytosol]

3268. ATP phosphohydrolase (disaccharide-importing), EC 3.6.3.18
   H2O [extracellular] + ATP [cytosol] + 3,6-anhydro-alpha-L-galactopyranosyl-(1->3)-D-galactose [extracellular] -> ADP [cytosol] + Phosphate [cytosol] + H+ [cytosol] + 3,6-anhydro-alpha-L-galactopyranosyl-(1->3)-D-galactose [cytosol]

3269. ATP phosphohydrolase (disaccharide-importing), EC 3.6.3.18
   H2O [extracellular] + ATP [cytosol] + neoagarotetraose [extracellular] -> ADP [cytosol] + Phosphate [cytosol] + H+ [cytosol] + neoagarotetraose [cytosol]

3270. ATP phosphohydrolase (disaccharide-importing), EC 3.6.3.18
   H2O [extracellular] + ATP [cytosol] + neoagarotriose [extracellular] -> ADP [cytosol] + Phosphate [cytosol] + H+ [cytosol] + neoagarotriose [cytosol]

3271. ATP phosphohydrolase (disaccharide-importing), EC 3.6.3.18
   H2O [extracellular] + ATP [cytosol] + neoagarohexaose [extracellular] -> ADP [cytosol] + Phosphate [cytosol] + H+ [cytosol] + neoagarohexaose [cytosol]

3272. ATP phosphohydrolase (disaccharide-importing), EC 3.6.3.18
   H2O [extracellular] + ATP [cytosol] + neoagaropentaose [extracellular] -> ADP [cytosol] + Phosphate [cytosol] + H+ [cytosol] + neoagaropentaose [cytosol]

3273. ATP phosphohydrolase (disaccharide-importing), EC 3.6.3.18
   H2O [extracellular] + ATP [cytosol] + agarohexaose [extracellular] -> ADP [cytosol] + Phosphate [cytosol] + H+ [cytosol] + agarohexaose [cytosol]

3274. ATP phosphohydrolase (disaccharide-importing), EC 3.6.3.18
   H2O [extracellular] + ATP [cytosol] + agaropentaose [extracellular] -> ADP [cytosol] + Phosphate [cytosol] + H+ [cytosol] + agaropentaose [cytosol]

3275. ATP phosphohydrolase (disaccharide-importing), EC 3.6.3.18
   H2O [extracellular] + ATP [cytosol] + LS6-G [extracellular] -> ADP [cytosol] + Phosphate [cytosol] + H+ [cytosol] + LS6-G [cytosol]

3276. ATP phosphohydrolase (disaccharide-importing), EC 3.6.3.18
   H2O [extracellular] + ATP [cytosol] + neoagarooctaose [extracellular] -> ADP [cytosol] + Phosphate [cytosol] + H+ [cytosol] + neoagarooctaose [cytosol]

Subsystem: Transport